KBase model GCF_001583415.1: Transport, Inner Membrane
Organism: Mycolicibacterium phlei
30 reactions and 61 genes.
The model file names no subsystems; reactions are grouped by the subsystem or pathway that their identifiers have in BiGG, VMH, KEGG or MetaCyc, so a group may be only a fragment of its pathway.

- Urea [extracellular space] ⇌ Urea [cytosol]. Urea transport via facilitate diffusion, encoded by MPHLCCUG_RS07045.
- H2O [cytosol] + ATP [cytosol] + Xylose [extracellular space] → ADP [cytosol] + Phosphate [cytosol] + H+ [cytosol] + Xylose [cytosol]. D-xylose transport via ABC system, encoded by MPHLCCUG_RS02485 and MPHLCCUG_RS02490 and MPHLCCUG_RS02495.
- H2O [cytosol] + ATP [cytosol] + Glycerol-3-phosphate [extracellular space] → ADP [cytosol] + Phosphate [cytosol] + H+ [cytosol] + Glycerol-3-phosphate [cytosol]. ATP phosphohydrolase (glycerol-3-phosphate-importing) (EC 3.6.3.20, 7.6.2.j), encoded by (MPHLCCUG_RS06930 and MPHLCCUG_RS12685 and MPHLCCUG_RS19690) or MPHLCCUG_RS15905.
- H2O [cytosol] + ATP [cytosol] + L-Leucine [extracellular space] → ADP [cytosol] + Phosphate [cytosol] + H+ [cytosol] + L-Leucine [cytosol]. nonpolar-amino-acid-transporting ATPase (EC 3.6.3.22), encoded by (MPHLCCUG_RS13535 and MPHLCCUG_RS22985) or (MPHLCCUG_RS23460 and MPHLCCUG_RS13555) or (MPHLCCUG_RS22975 and MPHLCCUG_RS13545) or (MPHLCCUG_RS22990 and MPHLCCUG_RS13540) or (MPHLCCUG_RS13550 and MPHLCCUG_RS22980).
- H2O [cytosol] + ATP [cytosol] + L-Methionine [extracellular space] → ADP [cytosol] + Phosphate [cytosol] + L-Methionine [cytosol] + H+ [cytosol]. nonpolar-amino-acid-transporting ATPase (EC 3.6.3.22), encoded by MPHLCCUG_RS11880 and MPHLCCUG_RS05575 and MPHLCCUG_RS05585.
- H2O [cytosol] + ATP [cytosol] + ethanesulfonate [extracellular space] → ADP [cytosol] + Phosphate [cytosol] + H+ [cytosol] + ethanesulfonate [cytosol]. ethanesulfonate transport via ABC system, encoded by MPHLCCUG_RS24965 and MPHLCCUG_RS22445 and MPHLCCUG_RS22450 and MPHLCCUG_RS24960 and MPHLCCUG_RS22455 and MPHLCCUG_RS24955.
- H2O [cytosol] + ATP [cytosol] + Taurine [extracellular space] → ADP [cytosol] + Phosphate [cytosol] + H+ [cytosol] + Taurine [cytosol]. ATP phosphohydrolase (taurine-importing) (EC 3.6.3.36, 3.A.1.17.-), encoded by (MPHLCCUG_RS24965 and MPHLCCUG_RS22445 and MPHLCCUG_RS22450 and MPHLCCUG_RS24960 and MPHLCCUG_RS22455 and MPHLCCUG_RS24955) or MPHLCCUG_RS00415.
- H2O [cytosol] + ATP [cytosol] + Spermidine [extracellular space] → ADP [cytosol] + Phosphate [cytosol] + H+ [cytosol] + Spermidine [cytosol]. spermidine transport via ABC system (EC 3.6.3.31), encoded by MPHLCCUG_RS18830 and MPHLCCUG_RS12955 and MPHLCCUG_RS12965 and MPHLCCUG_RS12950 and MPHLCCUG_RS15895.
- H2O [cytosol] + ATP [cytosol] + D-Methionine [extracellular space] → ADP [cytosol] + Phosphate [cytosol] + H+ [cytosol] + D-Methionine [cytosol]. D-methionine transport via ABC system (EC 7.4.2.j), encoded by MPHLCCUG_RS11880 and MPHLCCUG_RS05575 and MPHLCCUG_RS05585.
- H2O [cytosol] + ATP [cytosol] + L-Lysine [extracellular space] → ADP [cytosol] + Phosphate [cytosol] + L-Lysine [cytosol] + H+ [cytosol]. ATP phosphohydrolase (polar-amino-acid-importing) (EC 3.6.3.21), encoded by MPHLCCUG_RS03470.
- H2O [cytosol] + ATP [cytosol] + Putrescine [extracellular space] → ADP [cytosol] + Phosphate [cytosol] + H+ [cytosol] + Putrescine [cytosol]. putrescine transport via ABC system (EC 3.6.3.31), encoded by MPHLCCUG_RS18830 and MPHLCCUG_RS12955 and MPHLCCUG_RS12965 and MPHLCCUG_RS12950 and MPHLCCUG_RS15895.
- H2O [cytosol] + ATP [cytosol] + L-Arabinose [extracellular space] → ADP [cytosol] + Phosphate [cytosol] + H+ [cytosol] + L-Arabinose [cytosol]. L-arabinose transport via ABC system, encoded by MPHLCCUG_RS07585 or (MPHLCCUG_RS07595 and MPHLCCUG_RS07580) or MPHLCCUG_RS07575.
- H2O [cytosol] + ATP [cytosol] + Amylotriose [extracellular space] → ADP [cytosol] + Phosphate [cytosol] + H+ [cytosol] + Amylotriose [cytosol]. ATP phosphohydrolase (disaccharide-importing) (EC 3.6.3.18), encoded by MPHLCCUG_RS12680 and MPHLCCUG_RS04370 and MPHLCCUG_RS12675 and MPHLCCUG_RS19695 and MPHLCCUG_RS19705 and MPHLCCUG_RS12690.
- H2O [cytosol] + ATP [cytosol] + Maltose [extracellular space] → ADP [cytosol] + Phosphate [cytosol] + H+ [cytosol] + Maltose [cytosol]. Maltose-ABC transport (EC 3.6.3.18, 3.6.3.19, 3.A.1.1.-), encoded by (MPHLCCUG_RS12690 and MPHLCCUG_RS04370) or (MPHLCCUG_RS12675 and MPHLCCUG_RS19695 and MPHLCCUG_RS12680 and MPHLCCUG_RS19705).
- H2O [cytosol] + ATP [cytosol] + Isethionate [extracellular space] → ADP [cytosol] + Phosphate [cytosol] + H+ [cytosol] + Isethionate [cytosol]. Isethionate transport via ABC system, encoded by MPHLCCUG_RS24965 and MPHLCCUG_RS22445 and MPHLCCUG_RS22450 and MPHLCCUG_RS24960 and MPHLCCUG_RS22455 and MPHLCCUG_RS24955.
- H2O [cytosol] + ATP [cytosol] + butanesulfonate [extracellular space] → ADP [cytosol] + Phosphate [cytosol] + H+ [cytosol] + butanesulfonate [cytosol]. butanesulfonate transport via ABC system, encoded by MPHLCCUG_RS24965 and MPHLCCUG_RS22445 and MPHLCCUG_RS22450 and MPHLCCUG_RS24960 and MPHLCCUG_RS22455 and MPHLCCUG_RS24955.
- H2O [cytosol] + ATP [cytosol] + BET [extracellular space] → ADP [cytosol] + Phosphate [cytosol] + H+ [cytosol] + BET [cytosol]. Glycine betaine transport via ABC system (EC 3.A.1.12.-), encoded by (MPHLCCUG_RS01290 and MPHLCCUG_RS12510) or (MPHLCCUG_RS01285 and MPHLCCUG_RS12520) or MPHLCCUG_RS01300.
- Formate [extracellular space] + H+ [extracellular space] ⇌ Formate [cytosol] + H+ [cytosol]. formate transport in via proton symport, encoded by MPHLCCUG_RS14615.
- H2O [cytosol] + ATP [cytosol] + L-Proline [extracellular space] → ADP [cytosol] + Phosphate [cytosol] + H+ [cytosol] + L-Proline [cytosol]. nonpolar-amino-acid-transporting ATPase (EC 3.6.3.22), encoded by (MPHLCCUG_RS01290 and MPHLCCUG_RS12510) or (MPHLCCUG_RS01285 and MPHLCCUG_RS12520).
- Mn2+ [extracellular space] + H+ [extracellular space] → Mn2+ [cytosol] + H+ [cytosol]. manganese transport in via proton symport (EC 2.A.55.-.-), encoded by MPHLCCUG_RS04305.
- H2O [cytosol] + ATP [cytosol] + D-Ribose [extracellular space] → ADP [cytosol] + Phosphate [cytosol] + H+ [cytosol] + D-Ribose [cytosol]. monosaccharide-transporting ATPase (EC 3.6.3.17), encoded by MPHLCCUG_RS07605 and MPHLCCUG_RS07600.
- H2O [cytosol] + ATP [cytosol] + Sulfoacetate [extracellular space] → ADP [cytosol] + Phosphate [cytosol] + H+ [cytosol] + Sulfoacetate [cytosol]. sulfoacetate transport via ABC system, encoded by MPHLCCUG_RS24965 and MPHLCCUG_RS22445 and MPHLCCUG_RS22450 and MPHLCCUG_RS24960 and MPHLCCUG_RS22455 and MPHLCCUG_RS24955.
- H2O [cytosol] + ATP [cytosol] + Maltohexaose [extracellular space] → ADP [cytosol] + Phosphate [cytosol] + H+ [cytosol] + Maltohexaose [cytosol]. maltohexaose transport via ABC system, encoded by MPHLCCUG_RS12675 or (MPHLCCUG_RS19695 and MPHLCCUG_RS12680) or (MPHLCCUG_RS12690 and MPHLCCUG_RS04370) or MPHLCCUG_RS19705.
- H2O [cytosol] + ATP [cytosol] + L-Isoleucine [extracellular space] → ADP [cytosol] + Phosphate [cytosol] + H+ [cytosol] + L-Isoleucine [cytosol]. nonpolar-amino-acid-transporting ATPase (EC 3.6.3.22), encoded by (MPHLCCUG_RS13535 and MPHLCCUG_RS22985) or (MPHLCCUG_RS23460 and MPHLCCUG_RS13555) or (MPHLCCUG_RS22975 and MPHLCCUG_RS13545) or (MPHLCCUG_RS13540 and MPHLCCUG_RS22990) or (MPHLCCUG_RS13550 and MPHLCCUG_RS22980).
- H2O [cytosol] + ATP [cytosol] + methanesulfonate [extracellular space] → ADP [cytosol] + Phosphate [cytosol] + H+ [cytosol] + methanesulfonate [cytosol]. methanesulfonate transport via ABC system, encoded by MPHLCCUG_RS24965 and MPHLCCUG_RS22445 and MPHLCCUG_RS22450 and MPHLCCUG_RS24960 and MPHLCCUG_RS22455 and MPHLCCUG_RS24955.
- H2O [cytosol] + ATP [cytosol] + L-Glutamine [extracellular space] → ADP [cytosol] + Phosphate [cytosol] + L-Glutamine [cytosol] + H+ [cytosol]. ATP phosphohydrolase (polar-amino-acid-importing) (EC 3.6.3.21, 7.4.2.1), encoded by MPHLCCUG_RS22735 and MPHLCCUG_RS13615 and MPHLCCUG_RS14245.
- H2O [cytosol] + ATP [cytosol] + L-Valine [extracellular space] → ADP [cytosol] + Phosphate [cytosol] + H+ [cytosol] + L-Valine [cytosol]. nonpolar-amino-acid-transporting ATPase (EC 3.6.3.22), encoded by (MPHLCCUG_RS13535 and MPHLCCUG_RS22985) or (MPHLCCUG_RS23460 and MPHLCCUG_RS13555) or (MPHLCCUG_RS22975 and MPHLCCUG_RS13545) or (MPHLCCUG_RS13540 and MPHLCCUG_RS22990) or (MPHLCCUG_RS13550 and MPHLCCUG_RS22980).
- H2O [cytosol] + ATP [cytosol] + Thiamin [extracellular space] → ADP [cytosol] + Phosphate [cytosol] + H+ [cytosol] + Thiamin [cytosol]. thiamine transport via ABC system (EC 7.6.2.p), encoded by MPHLCCUG_RS24285 or (MPHLCCUG_RS22435 and MPHLCCUG_RS22440).
- H2O [cytosol] + ATP [cytosol] + Ornithine [extracellular space] → ADP [cytosol] + Phosphate [cytosol] + Ornithine [cytosol] + H+ [cytosol]. ornithine transport via ABC system (EC 3.6.3.21), encoded by MPHLCCUG_RS03470.
- L-Arginine [extracellular space] + Ornithine [cytosol] ⇌ L-Arginine [cytosol] + Ornithine [extracellular space]. arginine/ornithine antiporter, encoded by MPHLCCUG_RS06240 and MPHLCCUG_RS23005.